Fatty acid degradation in Halopiger xanaduensis (strain DSM 18323 / JCM 14033 / SH-6)
Subsystem of Path2Models BMID000000141626, a genome-scale metabolic model of Halopiger xanaduensis (strain DSM 18323 / JCM 14033 / SH-6). It holds 13 reactions and 23 genes.
The model assigns no subsystems; reactions are grouped by the KEGG pathway of their KEGG reaction, so a group may be only a fragment of its pathway. Arrows are two-way because the pipeline did not curate directions.

1. butanoyl-CoA:acetyl-CoA C-butanoyltransferase (MNXR343_i), EC 2.3.1.155, 2.3.1.16, 2.3.1.9
   CoA + 3-oxohexanoyl-CoA <-> acetyl-CoA(4-) + butanoyl-CoA  (intracellular)
   Genes: HALXA_RS11500 [Halxa_3029] or HALXA_RS12010 [Halxa_3137] or HALXA_RS16040 [Halxa_3951] or HALXA_RS05280 [Halxa_1757]
   KEGG R01177

2. Hexanoyl-CoA:acetyl-CoA C-acyltransferase (MNXR344_i), EC 2.3.1.155, 2.3.1.16, 2.3.1.9
   CoA + 3-oxooctanoyl-CoA <-> acetyl-CoA(4-) + hexanoyl-CoA  (intracellular)
   Genes: HALXA_RS05280 [Halxa_1757]
   KEGG R04747

3. Octanoyl-CoA:acetyl-CoA C-acyltransferase (MNXR345_i), EC 2.3.1.155, 2.3.1.16, 2.3.1.9
   CoA + 3-oxodecanoyl-CoA <-> acetyl-CoA(4-) + octanoyl-CoA(4-)  (intracellular)
   Genes: HALXA_RS05280 [Halxa_1757]
   KEGG R03778

4. Decanoyl-CoA:acetyl-CoA C-acyltransferase (MNXR346_i), EC 2.3.1.155, 2.3.1.16, 2.3.1.9
   CoA + 3-oxolauroyl-CoA <-> acetyl-CoA(4-) + decanoyl-CoA  (intracellular)
   Genes: HALXA_RS05280 [Halxa_1757]
   KEGG R04742

5. Lauroyl-CoA:acetyl-CoA C-acyltransferase (MNXR347_i), EC 2.3.1.155, 2.3.1.16, 2.3.1.9
   CoA + 3-oxotetradecanoyl-CoA <-> acetyl-CoA(4-) + lauroyl-CoA(4-)  (intracellular)
   Genes: HALXA_RS05280 [Halxa_1757]
   KEGG R03858

6. myristoyl-CoA:acetylCoA C-myristoyltransferase (MNXR348_i), EC 2.3.1.155, 2.3.1.16, 2.3.1.9
   CoA + 3-oxopalmitoyl-CoA(4-) <-> acetyl-CoA(4-) + myristoyl-CoA(4-)  (intracellular)
   Genes: HALXA_RS05280 [Halxa_1757]
   KEGG R03991

7. Acetyl-CoA:acetyl-CoA C-acetyltransferase (MNXR341_i), EC 2.3.1.16, 2.3.1.9
   CoA + acetoacetyl-CoA(4-) <-> 2 acetyl-CoA(4-)  (intracellular)
   Genes: HALXA_RS11500 [Halxa_3029] or HALXA_RS12010 [Halxa_3137] or HALXA_RS16040 [Halxa_3951]
   KEGG R00238

8. Glutaryl-CoA:(acceptor) 2,3-oxidoreductase (decarboxylating) (MNXR55598_i), EC 1.3.8.6, 1.3.99.7
   H(+) + CO(2) + crotonoyl-CoA(4-) + FADH2 <-> 2 H(+) + glutaryl-CoA(5-) + FAD  (intracellular)
   Genes: HALXA_RS05905 [Halxa_1879]
   KEGG R02487

9. Palmitate:CoA ligase (AMP-forming) (MNXR2003_i), EC 6.2.1.12, 6.2.1.3
   diphosphate(3-) + AMP + palmitoyl-CoA <-> palmitate + CoA + ATP  (intracellular)
   Genes: HALXA_RS05245 [Halxa_1750]
   KEGG R01280

10. (S)-3-Hydroxybutanoyl-CoA hydro-lyase (MNXR1863_i), EC 4.2.1.-, 4.2.1.116, 4.2.1.17, 4.2.1.55
   H2O + crotonoyl-CoA(4-) <-> (S)-3-hydroxybutanoyl-CoA(4-)  (intracellular)
   Genes: HALXA_RS09370 [Halxa_2593]
   KEGG R03026

11. (S)-3-Hydroxybutanoyl-CoA:NAD+ oxidoreductase (MNXR2899_i), EC 1.1.1.157, 1.1.1.211, 1.1.1.35
   H(+) + NADH(2-) + acetoacetyl-CoA(4-) <-> (S)-3-hydroxybutanoyl-CoA(4-) + NAD(+)  (intracellular)
   Genes: HALXA_RS09620 [Halxa_2644] or HALXA_RS09370 [Halxa_2593]
   KEGG R01975

12. primary_alcohol:NAD+ oxidoreductase (MNXR5765_i), EC 1.1.1.1, 1.1.1.71
   H(+) + NADH(2-) + aldehyde <-> NAD(+) + a primary alcohol  (intracellular)
   Genes: HALXA_RS03820 [Halxa_1465] or MetaCyc_GIXL_169_MONOMER or MetaCyc_GIXL_3094_MONOMER or MetaCyc_GIXL_1644_MONOMER
   KEGG R00623, R07326

13. Aldehyde:NAD+ oxidoreductase (MNXR5569_i), EC 1.2.1.3, 1.2.1.5
   H2O + aldehyde + NAD(+) <-> 2 H(+) + NADH(2-) + fatty acid anion  (intracellular)
   Genes: HALXA_RS18955 [Halxa_0551] or HALXA_RS06580 [Halxa_2013] or HALXA_RS07340 [Halxa_2169] or HALXA_RS09745 [Halxa_2669] or xacF [Halxa_3764] or xacF [Halxa_3792] or MetaCyc_GIXL_3931_MONOMER or MetaCyc_GIXL_1364_MONOMER or MetaCyc_GIXL_1520_MONOMER or MetaCyc_GIXL_2024_MONOMER or MetaCyc_GIXL_3133_MONOMER or MetaCyc_GIXL_3161_MONOMER
   KEGG R00538, R00631